Oxidative Phosphorylation in Achromobacter xylosoxidans
Subsystem of Achromobacter xylosoxidans GCA_025818255.1 (cristalzucsd/Achromobacter_xylosoxidans), a genome-scale metabolic model of Achromobacter xylosoxidans. It holds 27 reactions and 68 genes.
The model file names no subsystems; reactions are grouped by the subsystem or pathway that their identifiers have in BiGG, VMH, KEGG or MetaCyc, so a group may be only a fragment of its pathway.

- H+ + Oxidized thioredoxin + NADPH → NADP+ + Reduced thioredoxin in the cytoplasm. Thioredoxin reductase (NADPH) (EC 1.8.1.9, 1.6.4.5), encoded by G_MCV6901900__46__1 or G_MCV6906360__46__1 or G_MCV6902410__46__1 or G_MCV6903307__46__1. KEGG R02016; MetaNetX MNXR104766.
- 2 H+ [cytoplasm] + 0.5 O2 [cytoplasm] + Ubiquinol-8 [cytoplasm] → 2 H+ [periplasm] + H2O [cytoplasm] + Ubiquinone-8 [cytoplasm]. Cytochrome oxidase bd (ubiquinol-8: 2 protons) (periplasm), encoded by (G_MCV6906194__46__1 or G_MCV6902746__46__1 or G_MCV6901435__46__1) and (G_MCV6906193__46__1 or G_MCV6902745__46__1 or G_MCV6901436__46__1) and G_MCV6901437__46__1. MetaNetX MNXR97031.
- Ubiquinone-8 + L-Lactate → Ubiquinol-8 + Pyruvate in the cytoplasm. L-Lactate dehydrogenase (ubiquinone) (EC 1.1.2.3), encoded by G_MCV6901652__46__1 or G_MCV6904358__46__1 or G_MCV6905050__46__1 or G_MCV6903544__46__1 or G_MCV6903820__46__1. MetaNetX MNXR101273.
- H2O + Ubiquinone-8 + Pyruvate → Acetate + Ubiquinol-8 + CO2 in the cytoplasm. Pyruvate oxidase, encoded by G_MCV6905755__46__1. Rhea 29168, 29170; MetaNetX MNXR103067.
- H+ + Ubiquinone-8 + NADPH → Ubiquinol-8 + NADP+ in the cytoplasm. NADPH Quinone Reductase (Ubiquinone-8), encoded by G_MCV6904804__46__1 or G_MCV6905250__46__1 or G_MCV6902209__46__1 or G_MCV6902208__46__1. Rhea 29114, 29112; MetaNetX MNXR101891.
- 2 O2 + Ubiquinol-8 → 2 H+ + 2 Superoxide anion + Ubiquinone-8 in the cytoplasm. Quinol monooxygenase (Ubiquinol-8), no gene assigned. Rhea 29176, 29178; MetaNetX MNXR103392.
- 2 H+ [cytoplasm] + Ubiquinone-8 [cytoplasm] + Hydrogen [cytoplasm] → 2 H+ [periplasm] + Ubiquinol-8 [cytoplasm]. Hydrogenase (ubiquinone-8: 2 protons) (periplasm), encoded by G_MCV6901457__46__1 or G_MCV6901457__46__1. Rhea 29062, 29061; MetaNetX MNXR100753.
- 4 H+ [cytoplasm] + 0.5 O2 [cytoplasm] + Ubiquinol-8 [cytoplasm] → 4 H+ [periplasm] + H2O [cytoplasm] + Ubiquinone-8 [cytoplasm]. Cytochrome oxidase bo3 (ubiquinol-8: 4 protons) (periplasm), encoded by (G_MCV6904415__46__1 or G_MCV6902930__46__1) and (G_MCV6904414__46__1 or G_MCV6904414__46__1 or G_MCV6902931__46__1) and (G_MCV6904416__46__1 or G_MCV6902929__46__1) and (G_MCV6902928__46__1 or G_MCV6904417__46__1). MetaNetX MNXR97036.
- 5 H+ + 3 NADH + Nitrite → 3 NAD+ + Ammonium + 2 H2O in the cytoplasm. Nitrite Reductase (NADH) (EC 1.7.1.4, 1.7.1.15), encoded by G_MCV6901092__46__1 and G_MCV6901091__46__1. Rhea 24629, 24628; KEGG R00787; MetaNetX MNXR102062.
- 4 H+ [cytoplasm] + Ubiquinone-8 [cytoplasm] + NADH [cytoplasm] → 3 H+ [periplasm] + NAD+ [cytoplasm] + Ubiquinol-8 [cytoplasm]. NADH dehydrogenase (ubiquinone-8 & 3 protons) (periplasm) (EC 1.6.5.3), encoded by G_MCV6901202__46__1. MetaNetX MNXR101864.
- H+ + Ubiquinone-8 + NADH → NAD+ + Ubiquinol-8 in the cytoplasm. NADH dehydrogenase (ubiquinone-8 ), encoded by G_MCV6901869__46__1 or (G_MCV6901457__46__1 and G_MCV6901456__46__1 and G_MCV6901455__46__1 and G_MCV6901454__46__1 and G_MCV6901453__46__1 and G_MCV6901452__46__1 and G_MCV6904808__46__1 and G_MCV6904807__46__1 and G_MCV6904806__46__1 and G_MCV6904805__46__1 and G_MCV6904804__46__1 and G_MCV6902208__46__1 and G_MCV6902209__46__1). Rhea 29109, 29107; MetaNetX MNXR101872.
- ATP + Diphosphate → Inorganic triphosphate + ADP in the cytoplasm. Polyphosphate kinase, encoded by G_MCV6903405__46__1.
- Phosphate + ATP → ADP + Diphosphate in the cytoplasm. Polyphosphate kinase, encoded by G_MCV6903405__46__1.
- Ubiquinone-8 + D-Lactate → Ubiquinol-8 + Pyruvate in the cytoplasm. D-lactate dehydrogenase, encoded by G_MCV6906448__46__1. Rhea 29081, 29080; MetaNetX MNXR101039.
- Ubiquinone-8 + Succinate → Ubiquinol-8 + Fumarate in the cytoplasm. Succinate dehydrogenase (irreversible), encoded by G_MCV6903933__46__1 and G_MCV6903932__46__1 and G_MCV6903935__46__1 and G_MCV6903934__46__1 and G_MCV6903931__46__1 and G_MCV6904370__46__1. Rhea 29190, 29189; MetaNetX MNXR99641.
- H2O [periplasm] + D-Glucose [periplasm] + Ubiquinone-8 [cytoplasm] → H+ [periplasm] + D-Gluconate [periplasm] + Ubiquinol-8 [cytoplasm]. Glucose dehydrogenase (ubiquinone-8 as acceptor) (periplasm), encoded by G_MCV6905870__46__1. MetaNetX MNXR100177.
- 4 H+ [periplasm] + ADP [cytoplasm] + Phosphate [cytoplasm] ⇌ 3 H+ [cytoplasm] + ATP [cytoplasm] + H2O [cytoplasm]. ATP synthase (four protons for one ATP) (periplasm) (EC 3.6.3.14), encoded by G_MCV6902647__46__1 and G_MCV6902647__46__1 and G_MCV6902647__46__1 and G_MCV6902650__46__1 and G_MCV6902651__46__1 and G_MCV6902651__46__1 and (G_MCV6902653__46__1 or G_MCV6902653__46__1) and G_MCV6902654__46__1. MetaNetX MNXR96136.
- Glycerol 3-phosphate + Ubiquinone-8 → Dihydroxyacetone phosphate + Ubiquinol-8 in the cytoplasm. Glycerol-3-phosphate dehydrogenase (ubiquinone-8), encoded by G_MCV6906116__46__1 or G_MCV6902350__46__1. Rhea 28753, 28752; MetaNetX MNXR99880.
- Crotonobetaine + ATP + CoA → ADP + Phosphate + Crotonobetainyl-CoA in the cytoplasm. Crotonobetaine-CoA Ligase, encoded by G_MCV6905347__46__1. Rhea 30081, 30079; MetaNetX MNXR96937.
- L-Carnitinyl-CoA ⇌ H2O + Crotonobetainyl-CoA in the cytoplasm. Carnityl-CoA dehydratse (EC 4.2.1.149), encoded by G_MCV6901118__46__1. Rhea 28339, 28341; KEGG R10675; MetaNetX MNXR96900.
- ATP + D-Carnitine + CoA → ADP + Phosphate + D-carnitinyl-CoA in the cytoplasm. D-Carnitine-CoA Ligase, encoded by G_MCV6905347__46__1. Rhea 30544, 30543; MetaNetX MNXR96901.
- L-Carnitinyl-CoA ⇌ D-carnitinyl-CoA in the cytoplasm. Carnitine-CoA racemase (EC 5.1.1), encoded by G_MCV6901118__46__1. Rhea 30541, 30542; MetaNetX MNXR96896.
- ATP + L-Carnitine + CoA → ADP + Phosphate + L-Carnitinyl-CoA in the cytoplasm. Carnitine-CoA Ligase, encoded by G_MCV6905347__46__1. MetaNetX MNXR96895.
- 2 H+ [cytoplasm] + Formate [periplasm] + Ubiquinone-8 [cytoplasm] → H+ [periplasm] + Ubiquinol-8 [cytoplasm] + CO2 [periplasm]. Formate dehydrogenase (quinone-8) (periplasm), encoded by G_MCV6904048__46__1 and (G_MCV6904047__46__1 or G_MCV6904047__46__1) and G_MCV6904046__46__1. Rhea 29077, 29075; MetaNetX MNXR99478.
- Glycerol 3-phosphate + 2-Demethylmenaquinone 8 → Dihydroxyacetone phosphate + 2-Demethylmenaquinol 8 in the cytoplasm. Glycerol-3-phosphate dehydrogenase (demethylmenaquinone-8) (EC 1.1.99.5), encoded by G_MCV6901446__46__1. MetaNetX MNXR99882.
- 2-Demethylmenaquinol 8 + Dimethyl sulfoxide → 2-Demethylmenaquinone 8 + H2O + Dimethyl sulfide in the cytoplasm. Dimethyl sulfoxide reductase (Demethylmenaquinol 8), encoded by G_MCV6901832__46__1 and G_MCV6901833__46__1 and G_MCV6901834__46__1. Rhea 30589, 30587; MetaNetX MNXR97531.
- 2 H+ [cytoplasm] + 2-Demethylmenaquinone 8 [cytoplasm] + Hydrogen [cytoplasm] → 2 H+ [periplasm] + 2-Demethylmenaquinol 8 [cytoplasm]. Hydrogenase (Demethylmenaquinone-8: 2 protons) (periplasm) (EC 1.18.99.1), encoded by G_MCV6901832__46__1. MetaNetX MNXR100755.